# Cardiolipin Biosynthesis CL(i-14:0/17:0/20:0/a-21:0) (SMP0690940)

Organism: Rattus norvegicus
Category: Metabolite Pathway / Metabolic
Propagated by homology from SMP0237453

## Description
Cardiolipin (CL) is an important component of the inner mitochondrial membrane where it constitutes about 20% of the total lipid composition. It is essential for the optimal function of numerous enzymes that are involved in mitochondrial energy metabolism (Wikipedia). Cardiolipin biosynthesis occurs mainly in the mitochondria, but there also exists an alternative synthesis route for CDP-diacylglycerol that takes place in the endoplasmic reticulum. This second route may supplement this pathway. All membrane-localized enzymes are coloured dark green in the image. First, dihydroxyacetone phosphate (or glycerone phosphate) from glycolysis is used by the cytosolic enzyme glycerol-3-phosphate dehydrogenase [NAD(+)] to synthesize sn-glycerol 3-phosphate. Second, the mitochondrial outer membrane enzyme glycerol-3-phosphate acyltransferase esterifies an acyl-group to the sn-1 position of sn-glycerol 3-phosphate to form 1-acyl-sn-glycerol 3-phosphate (lysophosphatidic acid or LPA). Third, the enzyme 1-acyl-sn-glycerol-3-phosphate acyltransferase converts LPA into phosphatidic acid (PA or 1,2-diacyl-sn-glycerol 3-phosphate) by esterifying an acyl-group to the sn-2 position of the glycerol backbone. PA is then transferred to the inner mitochondrial membrane to continue cardiolipin synthesis. Fourth, magnesium-dependent phosphatidate cytidylyltransferase catalyzes the conversion of PA into CDP-diacylglycerol. Fifth, CDP-diacylglycerol--glycerol-3-phosphate 3-phosphatidyltransferase synthesizes phosphatidylglycerophosphate (PGP). Sixth, phosphatidylglycerophosphatase and protein-tyrosine phosphatase dephosphorylates PGP to form phosphatidylglycerol (PG). Last, cardiolipin synthase catalyzes the synthesis of cardiolipin by transferring a phosphatidyl group from a second CDP-diacylglycerol to PG. It requires a divalent metal cation cofactor.

## References
PMID 15057822, PMID 22673903, PMID 15489334, PMID 15632090